One subsystem of AGORA2 Enterococcus faecium H17575, a genome-scale metabolic model of Enterococcus faecium H17575, version 2.01: 7 reactions and 6 genes.

1. 4-hydroxy-tetrahydrodipicolinate synthase
   L-Aspartate 4-semialdehyde + Pyruvate <=> 4-hydroxy-tetrahydrodipicolinate + H2O + H+  (cytosol)
   Genes: 1157446.3.2401.peg

2. 4-hydroxy-tetrahydrodipicolinate reductase
   4-hydroxy-tetrahydrodipicolinate + H+ + NADH <=> H2O + NAD+ + 2,3,4,5-Tetrahydrodipicolinate  (cytosol)
   Genes: 1157446.3.2400.peg

3. L,L-diaminopimelate aminotransferase (irreversible)
   L-glutamate + H2O + H+ + 2,3,4,5-Tetrahydrodipicolinate => LL-2,6-Diaminoheptanedioate + 2-Oxoglutarate  (cytosol)
   Genes: 1157446.3.2399.peg

4. diaminopimelate epimerase, EC 5.1.1.7
   LL-2,6-Diaminoheptanedioate <=> meso-2,6-Diaminoheptanedioate  (cytosol)
   Genes: SIA_RS14485

5. Acetyl-L,L-diaminopimelate aminotransferase, EC 2.6.1.-
   2-Oxoglutarate + N6-Acetyl-LL-2,6-diaminoheptanedioate <=> N Acetyl L 2 amino 6 oxopimelate + L-glutamate  (cytosol)
   Genes: 1157446.3.2396.peg

6. N-acetyl-L,L-diaminopimelate deacetylase irreversible
   H2O + N6-Acetyl-LL-2,6-diaminoheptanedioate => LL-2,6-Diaminoheptanedioate + Acetate  (cytosol)
   Genes: 1157446.3.2402_17.peg

7. lysine decarboxylase, EC 4.1.1.18
   H+ + L-lysine => 1,5-Diaminopentane + CO2  (cytosol)

Genes: 1157446.3.2399.peg, 1157446.3.2400.peg, 1157446.3.2401.peg, 1157446.3.2396.peg, 1157446.3.2402_17.peg, SIA_RS14485

Subsystem: Lysine metabolism